AGORA2 Escherichia coli 3 2608: Ascorbate and aldarate metabolism
Organism: Escherichia coli 3 2608
8 reactions and 13 genes.

- 2-Dehydro-3-deoxy-L-pentonate → 2,5-Dioxopentanoate + H2O in the cytosol. 2-Dehydro-3-deoxy-L-arabinonate hydro-lyase (EC 4.2.1.43), encoded by EC32608_RS18065 or WP_000048190.1.
- L-ascorbate-6-phosphate + H2O → 3-keto-L-gulonate-6-phosphate + H+ in the cytosol. L-ascorbate 6-phosphate lactonase (EC 3.1.1.-), encoded by EC32608_RS06480.
- D-Galactarate → 5-Dehydro-4-deoxy-D-glucarate + H2O in the cytosol. galactarate dehydratase (EC 4.2.1.42), encoded by EC32608_RS12140 or (EC32608_RS18125 or EC32608_RS08900 or WP_001226588.1 or WP_000699446.1).
- 5-Dehydro-4-deoxy-D-glucarate → 2-Hydroxy-3-oxopropanoate + Pyruvate in the cytosol. 5-dehydro-4-deoxyglucarate aldolase (EC 4.1.2.20), encoded by EC32608_RS12155.
- 2-Hydroxy-3-oxopropanoate + Pyruvate ⇌ 2-Dehydro-3-deoxy-D-glucarate in the cytosol. 2-dehydro-3-deoxyglucarate aldolase (EC 4.1.2.20), encoded by EC32608_RS12155.
- D-glucarate(2-) → 5-Dehydro-4-deoxy-D-glucarate + H2O in the cytosol. glucarate dehydratase (EC 4.2.1.40), encoded by EC32608_RS14495 or WP_000211758.1 or WP_000098237.1.
- D-glucarate(2-) → 2-Dehydro-3-deoxy-D-glucarate + H2O in the cytosol. D-glucarate hydro-lyase (EC 4.2.1.40), encoded by EC32608_RS14495 or WP_000098237.1 or WP_000211758.1.
- L-gulono-1,4-lactone + H2O ⇌ L-gulonate + H+ in the cytosol. L-Gulono-1,4-lactone lactonohydrolase, encoded by WP_000635545.1.